One subsystem of Path2Models BMID000000141858, a genome-scale metabolic model of Bifidobacterium animalis subsp. lactis CNCM I-2494: 44 reactions and 7 genes.
The model assigns no subsystems; reactions are grouped by the KEGG pathway of their KEGG reaction, so a group may be only a fragment of its pathway. Arrows are two-way because the pipeline did not curate directions.

1. acetyl-CoA:[acyl-carrier-protein] S-acetyltransferase, EC 2.3.1.179, 2.3.1.180, 2.3.1.38, 2.3.1.41, 2.3.1.85, 2.3.1.86
   CoA + acetyl-[acyl-carrier protein] ⇌ acetyl-CoA(4-) + holo-[acyl-carrier protein]  (intracellular)
   Genes: BALAC2494_00812
   KEGG R01624

2. Acyl-[acyl-carrier-protein]:malonyl-[acyl-carrier-protein] C-acyltransferase (decarboxylating), EC 2.3.1.179, 2.3.1.180, 2.3.1.41, 2.3.1.85, 2.3.1.86
   acetyl-[acyl-carrier protein] + carboxyacetyl-[acyl-carrier protein] ⇌ acetoacetyl-[acyl-carrier protein] + CO(2) + holo-[acyl-carrier protein]  (intracellular)
   Genes: BALAC2494_00812
   KEGG R04355

3. butyryl-[acyl-carrier protein]:malonyl-[acyl-carrier-protein] C-acyltransferase (decarboxylating), EC 2.3.1.179, 2.3.1.180, 2.3.1.41, 2.3.1.85, 2.3.1.86
   CO(2) + 3-Oxohexanoyl-[acp] + holo-[acyl-carrier protein] ⇌ carboxyacetyl-[acyl-carrier protein] + Butyryl-[acp]  (intracellular)
   Genes: BALAC2494_00812
   KEGG R04952

4. Butyryl-[acyl-carrier protein]:malonyl-CoA C-acyltransferase(decarboxylating, oxoacyl- and enoyl-reducing), EC 1.3.1.9, 2.3.1.86
   H(+) + NADH(2-) + But-2-enoyl-[acyl-carrier protein] ⇌ Butyryl-[acp] + NAD(+)  (intracellular)
   Genes: BALAC2494_00812
   KEGG R04429

5. Butyryl-[acyl-carrier protein]:malonyl-CoA C-acyltransferase(decarboxylating, oxoacyl- and enoyl-reducing and thioester-hydrolysing), EC 1.3.1.10
   H(+) + But-2-enoyl-[acyl-carrier protein] + NADPH ⇌ Butyryl-[acp] + NADP(+)  (intracellular)
   Genes: BALAC2494_00812
   KEGG R04430

6. (3R)-3-Hydroxybutanoyl-[acyl-carrier protein]:NADP+ oxidoreductase, EC 1.1.1.100, 2.3.1.85, 2.3.1.86
   H(+) + acetoacetyl-[acyl-carrier protein] + NADPH ⇌ NADP(+) + (3R)-3-Hydroxybutanoyl-[acyl-carrier protein]  (intracellular)
   Genes: BALAC2494_00812
   KEGG R04533

7. (3R)-3-Hydroxybutanoyl-[acyl-carrier-protein] hydro-lyase, EC 4.2.1.58, 4.2.1.59
   H2O + But-2-enoyl-[acyl-carrier protein] ⇌ (3R)-3-Hydroxybutanoyl-[acyl-carrier protein]  (intracellular)
   Genes: BALAC2494_00812
   KEGG R04428

8. (3R)-3-Hydroxyhexanoyl-[acyl-carrier-protein]:NADP+ oxidoreductase, EC 1.1.1.100, 2.3.1.85, 2.3.1.86
   H(+) + 3-Oxohexanoyl-[acp] + NADPH ⇌ (R)-3-Hydroxyhexanoyl-[acp] + NADP(+)  (intracellular)
   Genes: BALAC2494_00812
   KEGG R04953

9. (3R)-3-Hydroxybutanoyl-[acyl-carrier-protein] hydro-lyase, EC 2.3.1.85, 2.3.1.86, 4.2.1.58, 4.2.1.59
   H2O + trans-Hex-2-enoyl-[acp] ⇌ (R)-3-Hydroxyhexanoyl-[acp]  (intracellular)
   Genes: BALAC2494_00812
   KEGG R04954

10. (3R)-3-Hydroxyoctanoyl-[acyl-carrier-protein]:NADP+ oxidoreductase, EC 1.1.1.100, 2.3.1.85, 2.3.1.86
   H(+) + 3-Oxooctanoyl-[acp] + NADPH ⇌ (3R)-3-Hydroxyoctanoyl-[acyl-carrier protein] + NADP(+)  (intracellular)
   Genes: BALAC2494_00812
   KEGG R04536

11. (3R)-3-Hydroxybutanoyl-[acyl-carrier-protein] hydro-lyase, EC 2.3.1.85, 2.3.1.86, 4.2.1.58, 4.2.1.59, 4.2.1.61
   H2O + trans-Oct-2-enoyl-[acp] ⇌ (3R)-3-Hydroxyoctanoyl-[acyl-carrier protein]  (intracellular)
   Genes: BALAC2494_00812
   KEGG R04537

12. (3R)-3-Hydroxydecanoyl-[acyl-carrier-protein]:NADP+ oxidoreductase, EC 1.1.1.100, 2.3.1.85, 2.3.1.86
   H(+) + 3-Oxodecanoyl-[acp] + NADPH ⇌ (3R)-3-Hydroxydecanoyl-[acyl-carrier protein] + NADP(+)  (intracellular)
   Genes: BALAC2494_00812
   KEGG R04534

13. (3R)-3-Hydroxybutanoyl-[acyl-carrier-protein] hydro-lyase, EC 2.3.1.85, 2.3.1.86, 4.2.1.58, 4.2.1.59, 4.2.1.60, 4.2.1.61
   H2O + trans-Dec-2-enoyl-[acp] ⇌ (3R)-3-Hydroxydecanoyl-[acyl-carrier protein]  (intracellular)
   Genes: BALAC2494_00812
   KEGG R04535

14. (3R)-3-Hydroxytetradecanoyl-[acyl-carrier-protein]:NADP+ oxidoreductase, EC 1.1.1.100, 2.3.1.85, 2.3.1.86
   H(+) + 3-Oxotetradecanoyl-[acp] + NADPH ⇌ (3R)-3-Hydroxytetradecanoyl-[acyl-carrier protein] + NADP(+)  (intracellular)
   Genes: BALAC2494_00812
   KEGG R04566

15. (3R)-3-Hydroxypalmitoyl-[acyl-carrier-protein] hydro-lyase, EC 2.3.1.85, 2.3.1.86, 4.2.1.59, 4.2.1.61
   H2O + trans-Tetradec-2-enoyl-[acp] ⇌ (3R)-3-Hydroxytetradecanoyl-[acyl-carrier protein]  (intracellular)
   Genes: BALAC2494_00812
   KEGG R04568

16. (3R)-3-Hydroxypalmitoyl-[acyl-carrier-protein]:NADP+ oxidoreductase, EC 1.1.1.100, 2.3.1.85, 2.3.1.86
   H(+) + 3-oxopalmitoyl-[acyl-carrier protein] + NADPH ⇌ (3R)-3-Hydroxypalmitoyl-[acyl-carrier protein] + NADP(+)  (intracellular)
   Genes: BALAC2494_00812
   KEGG R04543

17. (3R)-3-Hydroxypalmitoyl-[acyl-carrier-protein] hydro-lyase, EC 2.3.1.85, 2.3.1.86, 4.2.1.59, 4.2.1.61
   H2O + trans-Hexadec-2-enoyl-[acp] ⇌ (3R)-3-Hydroxypalmitoyl-[acyl-carrier protein]  (intracellular)
   Genes: BALAC2494_00812
   KEGG R04544

18. (3R)-3-Hydroxydodecanoyl-[acyl-carrier-protein]:NADP+ oxidoreductase, EC 1.1.1.100, 2.3.1.85, 2.3.1.86
   H(+) + 3-Oxododecanoyl-[acp] + NADPH ⇌ (R)-3-Hydroxydodecanoyl-[acp] + NADP(+)  (intracellular)
   Genes: BALAC2494_00812
   KEGG R04964

19. (3R)-3-Hydroxybutanoyl-[acyl-carrier-protein] hydro-lyase, EC 2.3.1.85, 2.3.1.86, 4.2.1.58, 4.2.1.59, 4.2.1.60, 4.2.1.61
   H2O + trans-Dodec-2-enoyl-[acp] ⇌ (R)-3-Hydroxydodecanoyl-[acp]  (intracellular)
   Genes: BALAC2494_00812
   KEGG R04965

20. R07763, EC 1.1.1.100
   H(+) + 3-Oxostearoyl-[acp] + NADPH ⇌ 3-Hydroxyoctadecanoyl-[acp] + NADP(+)  (intracellular)
   Genes: BALAC2494_00812
   KEGG R07763

21. R07764, EC 4.2.1.134
   H2O + (2E)-Octadecenoyl-[acp] ⇌ 3-Hydroxyoctadecanoyl-[acp]  (intracellular)
   Genes: BALAC2494_00812
   KEGG R07764

22. Hexadecanoyl-[acyl-carrier protein:malonyl-CoA C-acyltransferase(decarboxylating, oxoacyl- and enoyl-reducing and thioester-hydrolysing), EC 1.3.1.10, 2.3.1.85
   H(+) + trans-Hexadec-2-enoyl-[acp] + NADPH ⇌ NADP(+) + palmitoyl-[acyl-carrier protein]  (intracellular)
   Genes: BALAC2494_00812
   KEGG R04970

23. Hexadecanoyl-[acyl-carrier protein]:malonyl-CoA C-acyltransferase(decarboxylating, oxoacyl- and enoyl-reducing), EC 1.3.1.9, 2.3.1.86
   H(+) + NADH(2-) + trans-Hexadec-2-enoyl-[acp] ⇌ NAD(+) + palmitoyl-[acyl-carrier protein]  (intracellular)
   Genes: BALAC2494_00812
   KEGG R04969

24. R07762, EC 2.3.1.179, 2.3.1.199, 2.3.1.41
   CO(2) + 3-Oxostearoyl-[acp] + holo-[acyl-carrier protein] ⇌ carboxyacetyl-[acyl-carrier protein] + palmitoyl-[acyl-carrier protein]  (intracellular)
   Genes: BALAC2494_00812
   KEGG R07762

25. Oleoyl-[acyl-carrier protein] hydrolase, EC 2.3.1.85, 3.1.2.14
   H2O + palmitoyl-[acyl-carrier protein] ⇌ H(+) + palmitate + holo-[acyl-carrier protein]  (intracellular)
   Genes: BALAC2494_00812
   KEGG R01706

26. hexanoyl-[acyl-carrier protein]:malonyl-[acyl-carrier-protein] C-acyltransferase (decarboxylating), EC 2.3.1.179, 2.3.1.180, 2.3.1.41, 2.3.1.85, 2.3.1.86
   CO(2) + 3-Oxooctanoyl-[acp] + holo-[acyl-carrier protein] ⇌ carboxyacetyl-[acyl-carrier protein] + Hexanoyl-[acp]  (intracellular)
   Genes: BALAC2494_00812
   KEGG R04957

27. Hexanoyl-[acyl-carrier protein]:malonyl-CoA C-acyltransferase(decarboxylating, oxoacyl- and enoyl-reducing), EC 1.3.1.9, 2.3.1.86
   H(+) + NADH(2-) + trans-Hex-2-enoyl-[acp] ⇌ Hexanoyl-[acp] + NAD(+)  (intracellular)
   Genes: BALAC2494_00812
   KEGG R04955

28. Hexanoyl-[acyl-carrier protein]:oxoacyl- and enoyl-reducing and thioester-hydrolysing), EC 1.3.1.10, 2.3.1.85
   H(+) + trans-Hex-2-enoyl-[acp] + NADPH ⇌ Hexanoyl-[acp] + NADP(+)  (intracellular)
   Genes: BALAC2494_00812
   KEGG R04956

29. Tetradecanoyl-[acyl-carrier protein]:malonyl-CoA C-acyltransferase(decarboxylating, oxoacyl- and enoyl-reducing and thioester-hydrolysing), EC 1.3.1.10, 2.3.1.85
   H(+) + trans-Tetradec-2-enoyl-[acp] + NADPH ⇌ NADP(+) + myristoyl-[acyl-carrier protein]  (intracellular)
   Genes: BALAC2494_00812
   KEGG R04967

30. Tetradecanoyl-[acyl-carrier protein]:malonyl-[acyl-carrier-protein] C-acyltransferase (decarboxylating), EC 2.3.1.179, 2.3.1.180, 2.3.1.41, 2.3.1.85, 2.3.1.86
   CO(2) + 3-oxopalmitoyl-[acyl-carrier protein] + holo-[acyl-carrier protein] ⇌ carboxyacetyl-[acyl-carrier protein] + myristoyl-[acyl-carrier protein]  (intracellular)
   Genes: BALAC2494_00812
   KEGG R04968

31. Octanoyl-[acyl-carrier protein]:malonyl-[acyl-carrier-protein] C-acyltransferase (decarboxylating), EC 2.3.1.179, 2.3.1.180, 2.3.1.41, 2.3.1.85, 2.3.1.86
   CO(2) + 3-Oxodecanoyl-[acp] + holo-[acyl-carrier protein] ⇌ carboxyacetyl-[acyl-carrier protein] + octanoyl-[acyl-carrier protein]  (intracellular)
   Genes: BALAC2494_00812
   KEGG R04960

32. Decanoyl-[acyl-carrier protein]:malonyl-[acyl-carrier-protein] C-acyltransferase (decarboxylating), EC 2.3.1.179, 2.3.1.180, 2.3.1.41, 2.3.1.85, 2.3.1.86
   CO(2) + 3-Oxododecanoyl-[acp] + holo-[acyl-carrier protein] ⇌ decanoyl-[acyl-carrier protein] + carboxyacetyl-[acyl-carrier protein]  (intracellular)
   Genes: BALAC2494_00812
   KEGG R04963

33. Decanoyl-[acyl-carrier protein]:malonyl-CoA C-acyltransferase(decarboxylating, oxoacyl- and enoyl-reducing), EC 1.3.1.9, 2.3.1.86
   H(+) + NADH(2-) + trans-Dec-2-enoyl-[acp] ⇌ decanoyl-[acyl-carrier protein] + NAD(+)  (intracellular)
   Genes: BALAC2494_00812
   KEGG R04961

34. Decanoyl-[acyl-carrier protein]:malonyl-CoA C-acyltransferase(decarboxylating, oxoacyl- and enoyl-reducing and thioester-hydrolysing), EC 1.3.1.10, 2.3.1.85
   H(+) + trans-Dec-2-enoyl-[acp] + NADPH ⇌ decanoyl-[acyl-carrier protein] + NADP(+)  (intracellular)
   Genes: BALAC2494_00812
   KEGG R04962

35. Dodecanoyl-[acyl-carrier protein]: malonyl-CoA C-acyltransferase(decarboxylating, oxoacyl- and enoyl-reducing and thioester-hydrolysing), EC 1.3.1.10, 2.3.1.85
   H(+) + trans-Dodec-2-enoyl-[acp] + NADPH ⇌ NADP(+) + a dodecanoyl-[acp]  (intracellular)
   Genes: BALAC2494_00812
   KEGG R04725

36. dodecanoyl-[acyl-carrier-protein]:malonyl-[acyl-carrier-protein] C-acyltransferase (decarboxylating), EC 2.3.1.179, 2.3.1.180, 2.3.1.41, 2.3.1.85, 2.3.1.86
   CO(2) + 3-Oxotetradecanoyl-[acp] + holo-[acyl-carrier protein] ⇌ carboxyacetyl-[acyl-carrier protein] + a dodecanoyl-[acp]  (intracellular)
   Genes: BALAC2494_00812
   KEGG R04726

37. Dodecanoyl-[acyl-carrier protein]:malonyl-CoA C-acyltransferase(decarboxylating, oxoacyl- and enoyl-reducing), EC 1.3.1.9, 2.3.1.86
   H(+) + NADH(2-) + trans-Dodec-2-enoyl-[acp] ⇌ a dodecanoyl-[acp] + NAD(+)  (intracellular)
   Genes: BALAC2494_00812
   KEGG R04724

38. Octanoyl-[acyl-carrier protein]:malonyl-CoA C-acyltransferase(decarboxylating, oxoacyl- and enoyl-reducing), EC 1.3.1.9, 2.3.1.86
   H(+) + NADH(2-) + trans-Oct-2-enoyl-[acp] ⇌ NAD(+) + octanoyl-[acyl-carrier protein]  (intracellular)
   Genes: BALAC2494_00812
   KEGG R04958

39. Tetradecanoyl-[acyl-carrier protein]:malonyl-CoA C-acyltransferase(decarboxylating, oxoacyl- and enoyl-reducing), EC 1.3.1.9, 2.3.1.86
   H(+) + NADH(2-) + trans-Tetradec-2-enoyl-[acp] ⇌ myristoyl-[acyl-carrier protein] + NAD(+)  (intracellular)
   Genes: BALAC2494_00812
   KEGG R04966

40. R07765, EC 1.3.1.93
   H(+) + NADH(2-) + (2E)-Octadecenoyl-[acp] ⇌ Octadecanoyl-[acyl-carrier protein] + NAD(+)  (intracellular)
   Genes: BALAC2494_00812
   KEGG R07765

41. R08163, EC 3.1.2.14
   stearate + holo-[acyl-carrier protein] ⇌ Octadecanoyl-[acyl-carrier protein] + H2O  (intracellular)
   Genes: BALAC2494_00812
   KEGG R08163

42. Octanoyl-[acyl-carrier protein]:malonyl-CoA C-acyltransferase(decarboxylating, oxoacyl- and enoyl-reducing and thioester-hydrolysing), EC 1.3.1.10, 2.3.1.85
   H(+) + trans-Oct-2-enoyl-[acp] + NADPH ⇌ NADP(+) + octanoyl-[acyl-carrier protein]  (intracellular)
   Genes: BALAC2494_00812
   KEGG R04959

43. Palmitate:CoA ligase (AMP-forming), EC 6.2.1.12, 6.2.1.3
   diphosphate(3-) + AMP + palmitoyl-CoA ⇌ palmitate + CoA + ATP  (intracellular)
   Genes: BALAC2494_00113 or BALAC2494_00360 or BALAC2494_00452 or BALAC2494_01331
   KEGG R01280

44. Acetyl-CoA:carbon-dioxide ligase (ADP-forming), EC 6.4.1.2
   H(+) + malonyl-CoA(5-) + ADP + phosphate ⇌ acetyl-CoA(4-) + ATP + bicarbonate  (intracellular)
   Genes: BALAC2494_00814 or BALAC2494_00982
   KEGG R00742

Genes: BALAC2494_00812, BALAC2494_00113, BALAC2494_00360, BALAC2494_00452, BALAC2494_01331, BALAC2494_00814, BALAC2494_00982

Subsystem: Fatty acid biosynthesis